Reactions with no subsystem in Bacillus wiedmannii MM3
Subsystem of AGORA2 Bacillus wiedmannii MM3, a genome-scale metabolic model of Bacillus wiedmannii MM3, version 2.01. It holds 30 reactions and 72 genes.

1. ATP synthase (four protons for one ATP), EC 3.6.3.14
   ADP [cytosol] + 4 proton [extracellular space] + hydrogenphosphate [cytosol] -> ATP [cytosol] + Water [cytosol] + 3 proton [cytosol]
   Genes: (BCERE0006_RS23290 or BCERE0006_RS26455 or BCERE0006_RS15685 or BCERE0006_RS25275) and BCERE0006_RS25305 and BCERE0006_RS25295 and unknown gene and BCERE0006_RS25300 and unknown gene and BCERE0006_RS25315 and unknown gene and BCERE0006_RS25310

2. cytochrome oxidase bd (ubiquinol-8: 2 protons), EC 1.10.3.14
   2 proton [cytosol] + 0.5 O2 [cytosol] + Ubiquinol-8 [cytosol] -> Water [cytosol] + 2 proton [extracellular space] + Ubiquinone-8 [cytosol]
   Genes: 526971.3.152_19.peg or 526971.3.153_17.peg or 526971.3.2494_19.peg or 526971.3.2495_17.peg or 526971.3.5599_19.peg or 526971.3.5600_17.peg

3. menaquinol oxidase (7:2 protons), EC 1.10.3.12
   4 proton [cytosol] + Menaquinol 7 [cytosol] + 0.5 O2 [cytosol] -> Water [cytosol] + 4 proton [extracellular space] + Menaquinone 7 [cytosol]
   Genes: BCERE0006_RS02995 and BCERE0006_RS03005 and BCERE0006_RS03010 and BCERE0006_RS03000

4. Cytochrome-c reductase (menaquinol 7: 3 protons), EC 1.10.2.2
   2 Ferricytochrome c [cytosol] + proton [cytosol] + Menaquinol 7 [cytosol] <-> 2 Ferrocytochrome C [cytosol] + 3 proton [extracellular space] + Menaquinone 7 [cytosol]
   Genes: BCERE0006_RS07035 and BCERE0006_RS07025 and BCERE0006_RS07030

5. cytochrome-c oxidase (2 protons), EC 1.9.3.1
   2 Ferrocytochrome C + 2 proton + 0.5 O2 -> 2 Ferricytochrome c + Water  (cytosol)
   Genes: BCERE0006_RS18510 or BCERE0006_RS18495 or BCERE0006_RS18505 or BCERE0006_RS18500

6. cytochrome-c oxidase (H+/e- = 2), EC 1.9.3.1
   2 Ferrocytochrome C [cytosol] + 6 proton [cytosol] + 0.5 O2 [cytosol] -> 2 Ferricytochrome c [cytosol] + Water [cytosol] + 4 proton [extracellular space]
   Genes: BCERE0006_RS18505 and BCERE0006_RS18500 and BCERE0006_RS18510 and BCERE0006_RS18495

7. FMNH2-dependent monooxygenase, EC 1.14.14.5
   Reduced FMN + Isethionic acid + O2 -> FMN + glycolaldehyde + Water + proton + Sulfite  (cytosol)
   Genes: BCERE0006_RS13410 or WP_000422265.1

8. FMNH2-dependent monooxygenase (methanesulfonate), EC 1.14.14.34, 1.14.14.5, 1.14.14.
   Reduced FMN + methanesulfonate + O2 -> formaldehyde + FMN + Water + proton + Sulfite  (cytosol)
   Genes: BCERE0006_RS13410 or WP_000422265.1

9. FMNH2-dependent monooxygenase (ethanesulfonate)
   ethanesulfonate + Reduced FMN + O2 -> Acetaldehyde + FMN + Water + proton + Sulfite  (cytosol)
   Genes: WP_000422265.1 or BCERE0006_RS13410

10. FMNH2-dependent monooxygenase (butanesulfonate), EC 1.14.14.5
   butanesulfonate + Reduced FMN + O2 -> Butanal + FMN + Water + proton + Sulfite  (cytosol)
   Genes: BCERE0006_RS13410 or WP_000422265.1

11. FMN-dependent monooxygenase (hexanesulfonate)
   Reduced FMN + hexanesulfonate + O2 -> FMN + Water + proton + hexanal + Sulfite  (cytosol)
   Genes: BCERE0006_RS13410 or WP_000422265.1

12. FMNH2-dependent monooxygenase (sulfoacetate)
   Reduced FMN + O2 + sulfoacetate -> FMN + glyoxylate + Water + proton + Sulfite  (cytosol)
   Genes: WP_000422265.1 or BCERE0006_RS13410

13. Fe2 NAD oxidoreductase
   2 Fe2+ + proton + Nicotinamide adenine dinucleotide <-> 2 Fe3+ + Nicotinamide adenine dinucleotide - reduced  (cytosol)
   Genes: BCERE0006_RS26805 or BCERE0006_RS24235

14. bio1
   0.0079397 10-Formyltetrahydrofolate + 0.0079397 2-Demethylmenaquinone 8 + 0.0079397 5-Methyltetrahydrofolate + 0.0079397 acyl carrier protein + 0.0018061 Peptidoglycan polymer (n subunits) + 0.0079397 Adenosylcobalamin + 0.0018061 Anteisoheptadecanoyllipoteichoic acid (n=24), linked, unsubstituted + 0.0018061 Anteisoheptadecanoyllipoteichoic acid (n=24), linked, N-acetyl-D-glucosamine + 0.0018061 Anteisoheptadecanoyllipoteichoic acid (n=24), linked, D-alanine substituted + 0.0018061 Anteisoheptadecanoyllipoteichoic acid (n=24), linked, glucose substituted + 0.26756 L-alanine + 0.0079397 S-Adenosyl-L-methionine + 0.1934 L-arginine + 0.14833 L-asparagine + 0.14833 L-aspartate + 41.2914 ATP + 0.0079397 calcium(2+) + 0.0079397 Chloride + 0.0085871 cardiolipin (tetraoctadecanoyl, n-C18:0) + 0.0085871 cardiolipin (14-methyl-hexadecanoyl, anteiso-C17) + 0.0085871 cardiolipin (15-methyl-hexadecanoyl, iso-C17) + 0.0079397 Coenzyme A + 0.0079397 Co2+ + 0.026124 CTP + 0.0079397 Cu2+ + 0.056954 L-cysteine + 0.017336 dATP + 0.0095415 dCTP + 0.0095415 dGTP + DNA replication + 0.017336 dTTP + 0.0079397 Flavin adenine dinucleotide oxidized + 0.0079397 Fe2+ + 0.0079397 Fe3+ + 0.261 L-glutamine + 0.261 L-glutamate + 0.40933 Glycine + 0.0018061 glycerol teichoic acid (n=45), linked, unsubstituted + 0.0018061 glycerol teichoic acid (n=45), linked, D-ala substituted + 0.0018061 glycerol teichoic acid (n=45), linked, glucose substituted + 0.0079397 Reduced glutathione + 0.042403 GTP + 41.257 proton + 0.081948 L-histidine + 0.0018061 Isoheptadecanoyllipoteichoic acid (n=24), linked, unsubstituted + 0.0018061 Isoheptadecanoyllipoteichoic acid (n=24), linked, N-acetyl-D-glucosamine + 0.0018061 Isoheptadecanoyllipoteichoic acid (n=24), linked, D-alanine substituted + 0.0018061 Isoheptadecanoyllipoteichoic acid (n=24), linked, glucose substituted + 0.27043 L-isoleucine + 0.0079397 potassium + 0.34746 L-leucine + 0.3237 L-lysine + 0.1135 L-methionine + 0.0079397 magnesium + 0.0079397 Mn2+ + 0.0079397 Menaquinone 8 + 0.0079397 Nicotinamide adenine dinucleotide + 0.0079397 Nicotinamide adenine dinucleotide phosphate + 0.0085871 phosphatidylethanolamine (dioctadecanoyl, n-C18:0) + 0.0085871 Phosphatidylethanolamine (14-methyl-hexadecanoyl, anteiso-C17) + 0.0085871 Phosphatidylethanolamine (15-methyl-hexadecanoyl, iso-C17) + 0.0085871 Phosphatidylglycerol (dioctadecanoyl, n-C18:0) + 0.0085871 Phosphatidylglycerol (14-methyl-hexadecanoyl, anteiso-C17) + 0.0085871 Phosphatidylglycerol (15-methyl-hexadecanoyl, iso-C17) + 0.17619 L-phenylalanine + 0.0079397 Protoheme + 0.16103 L-proline + Protein biosynthesis + 0.0079397 Putrescine + 0.0079397 Pyridoxal 5-phosphate + 0.0079397 Ubiquinone-8 + 0.0079397 Riboflavin + RNA transcription + 0.21675 L-serine + 0.0079397 Siroheme + 0.0079397 sulfate + 0.0079397 Spermidine + 0.0018061 Stearoyllipoteichoic acid (n=24), linked, unsubstituted + 0.0018061 Stearoyllipoteichoic acid (n=24), linked, N-acetyl-D-glucosamine + 0.0018061 Stearoyllipoteichoic acid (n=24), linked, D-alanine substituted + 0.0018061 Stearoyllipoteichoic acid (n=24), linked, glucose substituted + 0.0018061 minor teichoic acid (acetylgalactosamine glucose phosphate, n=30) + 0.001806 teichuronic acid (GlcA + GalNac, 45 repeating unit) + 0.0079397 5,6,7,8-Tetrahydrofolate + 0.0079397 Thiamine diphosphate + 0.18684 L-threonine + 0.054496 L-tryptophan + 0.11104 L-tyrosine + 0.0018061 Undecaprenyl diphosphate + 0.001806 UDP-D-glucuronate + 0.028225 UTP + 0.30772 L-valine + 0.0079397 Zinc -> 0.0072242 Peptidoglycan polymer (n-1 subunits) + 41.257 ADP + 0.0079397 apoprotein + Produced biomass + 0.0079397 Cobinamide + 0.0079397 5,6-Dimethylbenzimidazole + 45.354 Water + 41.2491 hydrogenphosphate + 0.1849 Diphosphate  (cytosol)

15. flavin reductase (NAD), EC 1.5.1.36, 1.5.1.41
   proton + Nicotinamide adenine dinucleotide - reduced + Riboflavin -> Nicotinamide adenine dinucleotide + Reduced riboflavin  (cytosol)
   Genes: BCERE0006_RS19690

16. frdo, EC 1.18.1.2
   Reduced ferredoxin + Nicotinamide adenine dinucleotide phosphate -> Oxidized ferredoxin + proton + Nicotinamide adenine dinucleotide phosphate - reduced  (cytosol)
   Genes: WP_000829787.1 or WP_001070941.1

17. hydrogenase (ubiquinone-8: 2 protons), EC 1.12.99.6
   Hydrogen [cytosol] + 2 proton [cytosol] + Ubiquinone-8 [cytosol] -> 2 proton [extracellular space] + Ubiquinol-8 [cytosol]
   Genes: unknown genes and BCERE0006_RS15900 and (BCERE0006_RS09065 or WP_000448888.1 or BCERE0006_RS24570 or BCERE0006_RS23145 or WP_000381956.1 or WP_001286176.1) and unknown genes

18. NADH dehydrogenase (ubiquinone-8 ), EC 1.6.5.3
   proton + Nicotinamide adenine dinucleotide - reduced + Ubiquinone-8 -> Nicotinamide adenine dinucleotide + Ubiquinol-8  (cytosol)
   Genes: WP_000682062.1 or WP_033662657.1 or BCERE0006_RS23320 or BCERE0006_RS23790 or BCERE0006_RS24145 or WP_000625726.1 or WP_000856607.1 or BCERE0006_RS06385

19. NADH dehydrogenase (ubiquinone-8 & 3.5 protons), EC 1.6.5.3
   4.5 proton [cytosol] + Nicotinamide adenine dinucleotide - reduced [cytosol] + Ubiquinone-8 [cytosol] -> 3.5 proton [extracellular space] + Nicotinamide adenine dinucleotide [cytosol] + Ubiquinol-8 [cytosol]
   Genes: WP_001175529.1 or (BCERE0006_RS24895 and BCERE0006_RS24900 and BCERE0006_RS24875 and BCERE0006_RS25335 and BCERE0006_RS24870 and unknown gene and BCERE0006_RS24865 and BCERE0006_RS24880 and BCERE0006_RS24890 and unknown gene and BCERE0006_RS25340 and unknown gene and BCERE0006_RS24885 and BCERE0006_RS24860)

20. NADH dehydrogenase (demethylmenaquinone-8 & 2.8 protons), EC 1.6.5.3
   2-Demethylmenaquinone 8 [cytosol] + 3.8 proton [cytosol] + Nicotinamide adenine dinucleotide - reduced [cytosol] -> 2-Demethylmenaquinol 8 [cytosol] + 2.8 proton [extracellular space] + Nicotinamide adenine dinucleotide [cytosol]
   Genes: WP_001175529.1

21. NADH dehydrogenase (demethylmenaquinone-8 & 0 protons), EC 1.6.5.3
   2-Demethylmenaquinone 8 + proton + Nicotinamide adenine dinucleotide - reduced -> 2-Demethylmenaquinol 8 + Nicotinamide adenine dinucleotide  (cytosol)
   Genes: WP_000682062.1 or WP_033662657.1 or BCERE0006_RS23320 or BCERE0006_RS23790 or BCERE0006_RS24145 or WP_000625726.1 or WP_000856607.1 or BCERE0006_RS06385

22. Nitrate reductase (Ubiquinol-8), EC 1.7.99.4
   2 proton [cytosol] + Nitrate [cytosol] + Ubiquinol-8 [cytosol] -> Water [cytosol] + 2 proton [extracellular space] + Nitrite [cytosol] + Ubiquinone-8 [cytosol]
   Genes: 526971.3.2753_3.peg or 526971.3.2754_4.peg or 526971.3.2755_2.peg or 526971.3.2756_1.peg

23. nitrite Reductase (NADH), EC 1.7.1.15
   5 proton + 3 Nicotinamide adenine dinucleotide - reduced + Nitrite -> 2 Water + 3 Nicotinamide adenine dinucleotide + Ammonium  (cytosol)
   Genes: 526971.3.2738_49.peg or 526971.3.2739_52.peg

24. Nitrite reductase (NADP), EC 1.7.1.4
   5 proton + 3 Nicotinamide adenine dinucleotide phosphate - reduced + Nitrite -> 2 Water + 3 Nicotinamide adenine dinucleotide phosphate + Ammonium  (cytosol)
   Genes: 526971.3.2738_49.peg or 526971.3.2739_52.peg

25. sn-glycerol 3-phosphate:quinone oxidoreductase
   Glycerol 3-phosphate + Chinone <-> Dihydroxyacetone phosphate + Hydroquinone  (cytosol)
   Genes: WP_000672844.1 or WP_000161769.1

26. Cytochrome oxidase, proton pump (Menaquinol), EC 1.10.3.12
   4 proton [cytosol] + Menaquinol 8 [cytosol] + 0.5 O2 [cytosol] -> Water [cytosol] + 4 proton [extracellular space] + Menaquinone 8 [cytosol]
   Genes: 526971.3.4574_8.peg or 526971.3.4575_7.peg or 526971.3.4576_6.peg or 526971.3.4577_5.peg

27. NADH dehydrogenase (menaquinone-8 & 0 protons), EC 1.6.5.3
   proton + Menaquinone 8 + Nicotinamide adenine dinucleotide - reduced -> Menaquinol 8 + Nicotinamide adenine dinucleotide  (cytosol)
   Genes: WP_000625726.1 or BCERE0006_RS24145 or WP_000856607.1 or BCERE0006_RS06385 or BCERE0006_RS23320 or WP_033662657.1 or WP_000682062.1 or BCERE0006_RS23790

28. cytochrome oxidase bd (menaquinol-8: 2 protons), EC 1.10.3.12
   2 proton [cytosol] + Menaquinol 8 [cytosol] + 0.5 O2 [cytosol] -> Water [cytosol] + 2 proton [extracellular space] + Menaquinone 8 [cytosol]
   Genes: 526971.3.152_19.peg or 526971.3.153_17.peg or 526971.3.2494_19.peg or 526971.3.2495_17.peg or 526971.3.5599_19.peg or 526971.3.5600_17.peg

29. NADH dehydrogenase (menaquinone-8 & 2 protons), EC 1.6.5.3
   3 proton [cytosol] + Menaquinone 8 [cytosol] + Nicotinamide adenine dinucleotide - reduced [cytosol] -> 2 proton [extracellular space] + Menaquinol 8 [cytosol] + Nicotinamide adenine dinucleotide [cytosol]
   Genes: WP_001175529.1

30. Nitrate reductase (Menaquinol-8), EC 1.7.99.4
   2 proton [cytosol] + Menaquinol 8 [cytosol] + Nitrate [cytosol] -> Water [cytosol] + 2 proton [extracellular space] + Menaquinone 8 [cytosol] + Nitrite [cytosol]
   Genes: 526971.3.2753_3.peg or 526971.3.2754_4.peg or 526971.3.2755_2.peg or 526971.3.2756_1.peg